One subsystem of 2702.492 (emmamglass/bacterialvaginosis_interactions), a genome-scale metabolic model of Gardnerella vaginalis: 4 reactions and 4 genes.
The model file names no subsystems; reactions are grouped by the subsystem or pathway that their identifiers have in BiGG, VMH, KEGG or MetaCyc, so a group may be only a fragment of its pathway.
The model names genes by KEGG entries, such as gva:HMPREF0424_0584. These are probably homologs, not this organism's own genes.

reaction | equation | compartment | EC | gene rule | PMID
Malate Dehydrogenase (Nad) | L-Malate + NAD <-> NADH + Oxaloacetate + H+ | cytosol | 1.1.1.299, 1.1.1.37 | gva:HMPREF0424_0584 | -
Acetyl-Coa:Oxaloacetate C-Acetyltransferase [(Pro-S)-Carboxymethyl-Forming, Adp-Phosphorylating] | Citrate + ATP + CoA <-> ADP + Phosphate + Acetyl-CoA + Oxaloacetate | cytosol | 2.3.3.8 | - | -
Complex_II | Q + Succinate <-> QH2 + Fumarate | cytosol | 1.3.5.1 | gva:HMPREF0424_0867 or gva:HMPREF0424_0636 | -
Fumarate Hydratase | L-Malate <-> H2O + Fumarate | cytosol | 4.2.1.2 | ccv:CCV52592_0433 | -

Genes: gva:HMPREF0424_0584, gva:HMPREF0424_0867, gva:HMPREF0424_0636, ccv:CCV52592_0433

Subsystem: Citrate cycle (TCA cycle)